Fatty acid elongation in an organism or community that the file does not name
Subsystem of bin58.mdl (vicru93/Community-scale-metabolic-modelling-in-AD), a genome-scale metabolic model of an organism or community that the file does not name. It holds 18 reactions and 36 genes.
The model file names no subsystems; reactions are grouped by the subsystem or pathway that their identifiers have in BiGG, VMH, KEGG or MetaCyc, so a group may be only a fragment of its pathway.

1. (S)-3-Hydroxyhexadecanoyl-CoA:NAD+ oxidoreductase (rxn03239_c0), EC 1.1.1.211, 1.1.1.35
   NAD + (S)-3-Hydroxyhexadecanoyl-CoA <-> NADH + H+ + 3-Oxopalmitoyl-CoA  (cytosol)
   Genes: (bin58.fa_assembly.RAST.CDS.1002 and bin58.fa_assembly.RAST.CDS.1250 and bin58.fa_assembly.RAST.CDS.1684 and bin58.fa_assembly.RAST.CDS.1820 and bin58.fa_assembly.RAST.CDS.1820_mRNA) or bin58.fa_assembly.RAST.CDS.1018

2. myristoyl-CoA:acetylCoA C-myristoyltransferase (rxn02804_c0), EC 2.3.1.155, 2.3.1.16
   CoA + 3-Oxopalmitoyl-CoA -> Acetyl-CoA + Myristoyl-CoA  (cytosol)
   Genes: (bin58.fa_assembly.RAST.CDS.221 and bin58.fa_assembly.RAST.CDS.2292 and bin58.fa_assembly.RAST.CDS.1013 and bin58.fa_assembly.RAST.CDS.535 and bin58.fa_assembly.RAST.CDS.1007 and bin58.fa_assembly.RAST.CDS.1682) or (bin58.fa_assembly.RAST.CDS.1017 and bin58.fa_assembly.RAST.CDS.1017_mRNA)

3. butanoyl-CoA:acetyl-CoA C-butanoyltransferase (rxn00874_c0), EC 2.3.1.9, 2.3.1.16
   Acetyl-CoA + Butyryl-CoA <-> CoA + 3-Oxohexanoyl-CoA  (cytosol)
   Genes: (bin58.fa_assembly.RAST.CDS.221 and bin58.fa_assembly.RAST.CDS.2292 and bin58.fa_assembly.RAST.CDS.1013 and bin58.fa_assembly.RAST.CDS.535 and bin58.fa_assembly.RAST.CDS.1007 and bin58.fa_assembly.RAST.CDS.1682) or (bin58.fa_assembly.RAST.CDS.221 and bin58.fa_assembly.RAST.CDS.2292 and bin58.fa_assembly.RAST.CDS.1013 and bin58.fa_assembly.RAST.CDS.535 and bin58.fa_assembly.RAST.CDS.1007 and bin58.fa_assembly.RAST.CDS.1682) or (bin58.fa_assembly.RAST.CDS.1017 and bin58.fa_assembly.RAST.CDS.1017_mRNA)

4. (S)-Hydroxyhexanoyl-CoA:NAD+ oxidoreductase (rxn03249_c0), EC 1.1.1.211, 1.1.1.35
   NAD + (S)-Hydroxyhexanoyl-CoA <-> NADH + H+ + 3-Oxohexanoyl-CoA  (cytosol)
   Genes: (bin58.fa_assembly.RAST.CDS.1002 and bin58.fa_assembly.RAST.CDS.1250 and bin58.fa_assembly.RAST.CDS.1684 and bin58.fa_assembly.RAST.CDS.1820 and bin58.fa_assembly.RAST.CDS.1820_mRNA) or bin58.fa_assembly.RAST.CDS.1018

5. (S)-Hydroxydecanoyl-CoA hydro-lyase (rxn03245_c0), EC 4.2.1.74, 4.2.1.17
   (S)-Hydroxydecanoyl-CoA <-> H2O + (2E)-Decenoyl-CoA  (cytosol)
   Genes: bin58.fa_assembly.RAST.CDS.1238 and bin58.fa_assembly.RAST.CDS.1893 and bin58.fa_assembly.RAST.CDS.669_mRNA and bin58.fa_assembly.RAST.CDS.1040_mRNA and bin58.fa_assembly.RAST.CDS.1002 and bin58.fa_assembly.RAST.CDS.1683 and bin58.fa_assembly.RAST.CDS.764_mRNA and bin58.fa_assembly.RAST.CDS.1893_mRNA and bin58.fa_assembly.RAST.CDS.1040 and bin58.fa_assembly.RAST.CDS.2059_mRNA and bin58.fa_assembly.RAST.CDS.1445 and bin58.fa_assembly.RAST.CDS.764 and bin58.fa_assembly.RAST.CDS.1288 and bin58.fa_assembly.RAST.CDS.669 and bin58.fa_assembly.RAST.CDS.2291_mRNA and bin58.fa_assembly.RAST.CDS.1238_mRNA and bin58.fa_assembly.RAST.CDS.2059 and bin58.fa_assembly.RAST.CDS.2291 and bin58.fa_assembly.RAST.CDS.1680 and bin58.fa_assembly.RAST.CDS.1683_mRNA and bin58.fa_assembly.RAST.CDS.1445_mRNA and bin58.fa_assembly.RAST.CDS.1680_mRNA and bin58.fa_assembly.RAST.CDS.1288_mRNA

6. (S)-3-Hydroxydodecanoyl-CoA hydro-lyase (rxn02911_c0), EC 4.2.1.74, 4.2.1.17
   (S)-3-Hydroxydodecanoyl-CoA <-> H2O + (2E)-Dodecenoyl-CoA  (cytosol)
   Genes: bin58.fa_assembly.RAST.CDS.1238 and bin58.fa_assembly.RAST.CDS.1893 and bin58.fa_assembly.RAST.CDS.669_mRNA and bin58.fa_assembly.RAST.CDS.1040_mRNA and bin58.fa_assembly.RAST.CDS.1002 and bin58.fa_assembly.RAST.CDS.1683 and bin58.fa_assembly.RAST.CDS.764_mRNA and bin58.fa_assembly.RAST.CDS.1893_mRNA and bin58.fa_assembly.RAST.CDS.1040 and bin58.fa_assembly.RAST.CDS.2059_mRNA and bin58.fa_assembly.RAST.CDS.1445 and bin58.fa_assembly.RAST.CDS.764 and bin58.fa_assembly.RAST.CDS.1288 and bin58.fa_assembly.RAST.CDS.669 and bin58.fa_assembly.RAST.CDS.2291_mRNA and bin58.fa_assembly.RAST.CDS.1238_mRNA and bin58.fa_assembly.RAST.CDS.2059 and bin58.fa_assembly.RAST.CDS.2291 and bin58.fa_assembly.RAST.CDS.1680 and bin58.fa_assembly.RAST.CDS.1683_mRNA and bin58.fa_assembly.RAST.CDS.1445_mRNA and bin58.fa_assembly.RAST.CDS.1680_mRNA and bin58.fa_assembly.RAST.CDS.1288_mRNA

7. (S)-3-Hydroxytetradecanoyl-CoA:NAD+ oxidoreductase (rxn06777_c0), EC 1.1.1.211, 1.1.1.35
   NAD + (S)-3-Hydroxytetradecanoyl-CoA <-> NADH + H+ + 3-Oxotetradecanoyl-CoA  (cytosol)
   Genes: (bin58.fa_assembly.RAST.CDS.1002 and bin58.fa_assembly.RAST.CDS.1250 and bin58.fa_assembly.RAST.CDS.1684 and bin58.fa_assembly.RAST.CDS.1820 and bin58.fa_assembly.RAST.CDS.1820_mRNA) or bin58.fa_assembly.RAST.CDS.1018

8. Lauroyl-CoA:acetyl-CoA C-acyltransferase (rxn06510_c0), EC 2.3.1.16
   CoA + 3-Oxotetradecanoyl-CoA -> Acetyl-CoA + Lauroyl-CoA  (cytosol)
   Genes: (bin58.fa_assembly.RAST.CDS.221 and bin58.fa_assembly.RAST.CDS.2292 and bin58.fa_assembly.RAST.CDS.1013 and bin58.fa_assembly.RAST.CDS.535 and bin58.fa_assembly.RAST.CDS.1007 and bin58.fa_assembly.RAST.CDS.1682) or (bin58.fa_assembly.RAST.CDS.1017 and bin58.fa_assembly.RAST.CDS.1017_mRNA)

9. (S)-3-Hydroxyhexadecanoyl-CoA hydro-lyase (rxn03240_c0), EC 4.2.1.74, 4.2.1.17
   (S)-3-Hydroxyhexadecanoyl-CoA <-> H2O + (2E)-Hexadecenoyl-CoA  (cytosol)
   Genes: bin58.fa_assembly.RAST.CDS.1238 and bin58.fa_assembly.RAST.CDS.1893 and bin58.fa_assembly.RAST.CDS.669_mRNA and bin58.fa_assembly.RAST.CDS.1040_mRNA and bin58.fa_assembly.RAST.CDS.1002 and bin58.fa_assembly.RAST.CDS.1683 and bin58.fa_assembly.RAST.CDS.764_mRNA and bin58.fa_assembly.RAST.CDS.1893_mRNA and bin58.fa_assembly.RAST.CDS.1040 and bin58.fa_assembly.RAST.CDS.2059_mRNA and bin58.fa_assembly.RAST.CDS.1445 and bin58.fa_assembly.RAST.CDS.764 and bin58.fa_assembly.RAST.CDS.1288 and bin58.fa_assembly.RAST.CDS.669 and bin58.fa_assembly.RAST.CDS.2291_mRNA and bin58.fa_assembly.RAST.CDS.1238_mRNA and bin58.fa_assembly.RAST.CDS.2059 and bin58.fa_assembly.RAST.CDS.2291 and bin58.fa_assembly.RAST.CDS.1680 and bin58.fa_assembly.RAST.CDS.1683_mRNA and bin58.fa_assembly.RAST.CDS.1445_mRNA and bin58.fa_assembly.RAST.CDS.1680_mRNA and bin58.fa_assembly.RAST.CDS.1288_mRNA

10. (S)-Hydroxydecanoyl-CoA:NAD+ oxidoreductase (rxn03244_c0), EC 1.1.1.211, 1.1.1.35
   NAD + (S)-Hydroxydecanoyl-CoA <-> NADH + H+ + 3-Oxodecanoyl-CoA  (cytosol)
   Genes: (bin58.fa_assembly.RAST.CDS.1002 and bin58.fa_assembly.RAST.CDS.1250 and bin58.fa_assembly.RAST.CDS.1684 and bin58.fa_assembly.RAST.CDS.1820 and bin58.fa_assembly.RAST.CDS.1820_mRNA) or bin58.fa_assembly.RAST.CDS.1018

11. Octanoyl-CoA:acetyl-CoA C-acyltransferase (rxn02680_c0), EC 2.3.1.16
   CoA + 3-Oxodecanoyl-CoA -> Acetyl-CoA + Octanoyl-CoA  (cytosol)
   Genes: (bin58.fa_assembly.RAST.CDS.221 and bin58.fa_assembly.RAST.CDS.2292 and bin58.fa_assembly.RAST.CDS.1013 and bin58.fa_assembly.RAST.CDS.535 and bin58.fa_assembly.RAST.CDS.1007 and bin58.fa_assembly.RAST.CDS.1682) or (bin58.fa_assembly.RAST.CDS.1017 and bin58.fa_assembly.RAST.CDS.1017_mRNA)

12. (S)-Hydroxyoctanoyl-CoA hydro-lyase (rxn03247_c0), EC 4.2.1.74, 4.2.1.17
   (S)-Hydroxyoctanoyl-CoA <-> H2O + (2E)-Octenoyl-CoA  (cytosol)
   Genes: bin58.fa_assembly.RAST.CDS.1238 and bin58.fa_assembly.RAST.CDS.1893 and bin58.fa_assembly.RAST.CDS.669_mRNA and bin58.fa_assembly.RAST.CDS.1040_mRNA and bin58.fa_assembly.RAST.CDS.1002 and bin58.fa_assembly.RAST.CDS.1683 and bin58.fa_assembly.RAST.CDS.764_mRNA and bin58.fa_assembly.RAST.CDS.1893_mRNA and bin58.fa_assembly.RAST.CDS.1040 and bin58.fa_assembly.RAST.CDS.2059_mRNA and bin58.fa_assembly.RAST.CDS.1445 and bin58.fa_assembly.RAST.CDS.764 and bin58.fa_assembly.RAST.CDS.1288 and bin58.fa_assembly.RAST.CDS.669 and bin58.fa_assembly.RAST.CDS.2291_mRNA and bin58.fa_assembly.RAST.CDS.1238_mRNA and bin58.fa_assembly.RAST.CDS.2059 and bin58.fa_assembly.RAST.CDS.2291 and bin58.fa_assembly.RAST.CDS.1680 and bin58.fa_assembly.RAST.CDS.1683_mRNA and bin58.fa_assembly.RAST.CDS.1445_mRNA and bin58.fa_assembly.RAST.CDS.1680_mRNA and bin58.fa_assembly.RAST.CDS.1288_mRNA

13. (S)-3-Hydroxydodecanoyl-CoA:NAD+ oxidoreductase (rxn03242_c0), EC 1.1.1.211, 1.1.1.35
   NAD + (S)-3-Hydroxydodecanoyl-CoA <-> NADH + H+ + 3-Oxododecanoyl-CoA  (cytosol)
   Genes: (bin58.fa_assembly.RAST.CDS.1002 and bin58.fa_assembly.RAST.CDS.1250 and bin58.fa_assembly.RAST.CDS.1684 and bin58.fa_assembly.RAST.CDS.1820 and bin58.fa_assembly.RAST.CDS.1820_mRNA) or bin58.fa_assembly.RAST.CDS.1018

14. Decanoyl-CoA:acetyl-CoA C-acyltransferase (rxn03243_c0), EC 2.3.1.16
   CoA + 3-Oxododecanoyl-CoA -> Acetyl-CoA + Decanoyl-CoA  (cytosol)
   Genes: (bin58.fa_assembly.RAST.CDS.221 and bin58.fa_assembly.RAST.CDS.2292 and bin58.fa_assembly.RAST.CDS.1013 and bin58.fa_assembly.RAST.CDS.535 and bin58.fa_assembly.RAST.CDS.1007 and bin58.fa_assembly.RAST.CDS.1682) or (bin58.fa_assembly.RAST.CDS.1017 and bin58.fa_assembly.RAST.CDS.1017_mRNA)

15. (S)-3-Hydroxytetradecanoyl-CoA hydro-lyase (rxn03241_c0), EC 4.2.1.74, 4.2.1.17
   (S)-3-Hydroxytetradecanoyl-CoA <-> H2O + (2E)-Tetradecenoyl-CoA  (cytosol)
   Genes: bin58.fa_assembly.RAST.CDS.1238 and bin58.fa_assembly.RAST.CDS.1893 and bin58.fa_assembly.RAST.CDS.669_mRNA and bin58.fa_assembly.RAST.CDS.1040_mRNA and bin58.fa_assembly.RAST.CDS.1002 and bin58.fa_assembly.RAST.CDS.1683 and bin58.fa_assembly.RAST.CDS.764_mRNA and bin58.fa_assembly.RAST.CDS.1893_mRNA and bin58.fa_assembly.RAST.CDS.1040 and bin58.fa_assembly.RAST.CDS.2059_mRNA and bin58.fa_assembly.RAST.CDS.1445 and bin58.fa_assembly.RAST.CDS.764 and bin58.fa_assembly.RAST.CDS.1288 and bin58.fa_assembly.RAST.CDS.669 and bin58.fa_assembly.RAST.CDS.2291_mRNA and bin58.fa_assembly.RAST.CDS.1238_mRNA and bin58.fa_assembly.RAST.CDS.2059 and bin58.fa_assembly.RAST.CDS.2291 and bin58.fa_assembly.RAST.CDS.1680 and bin58.fa_assembly.RAST.CDS.1683_mRNA and bin58.fa_assembly.RAST.CDS.1445_mRNA and bin58.fa_assembly.RAST.CDS.1680_mRNA and bin58.fa_assembly.RAST.CDS.1288_mRNA

16. (S)-Hydroxyhexanoyl-CoA hydro-lyase (rxn03250_c0), EC 4.2.1.74, 4.2.1.-, 4.2.1.17
   (S)-Hydroxyhexanoyl-CoA <-> H2O + (2E)-Hexenoyl-CoA  (cytosol)
   Genes: bin58.fa_assembly.RAST.CDS.1238 and bin58.fa_assembly.RAST.CDS.1893 and bin58.fa_assembly.RAST.CDS.669_mRNA and bin58.fa_assembly.RAST.CDS.1040_mRNA and bin58.fa_assembly.RAST.CDS.1002 and bin58.fa_assembly.RAST.CDS.1683 and bin58.fa_assembly.RAST.CDS.764_mRNA and bin58.fa_assembly.RAST.CDS.1893_mRNA and bin58.fa_assembly.RAST.CDS.1040 and bin58.fa_assembly.RAST.CDS.2059_mRNA and bin58.fa_assembly.RAST.CDS.1445 and bin58.fa_assembly.RAST.CDS.764 and bin58.fa_assembly.RAST.CDS.1288 and bin58.fa_assembly.RAST.CDS.669 and bin58.fa_assembly.RAST.CDS.2291_mRNA and bin58.fa_assembly.RAST.CDS.1238_mRNA and bin58.fa_assembly.RAST.CDS.2059 and bin58.fa_assembly.RAST.CDS.2291 and bin58.fa_assembly.RAST.CDS.1680 and bin58.fa_assembly.RAST.CDS.1683_mRNA and bin58.fa_assembly.RAST.CDS.1445_mRNA and bin58.fa_assembly.RAST.CDS.1680_mRNA and bin58.fa_assembly.RAST.CDS.1288_mRNA

17. (S)-Hydroxyoctanoyl-CoA:NAD+ oxidoreductase (rxn03246_c0), EC 1.1.1.211, 1.1.1.35
   NAD + (S)-Hydroxyoctanoyl-CoA <-> NADH + H+ + 3-Oxooctanoyl-CoA  (cytosol)
   Genes: (bin58.fa_assembly.RAST.CDS.1002 and bin58.fa_assembly.RAST.CDS.1250 and bin58.fa_assembly.RAST.CDS.1684 and bin58.fa_assembly.RAST.CDS.1820 and bin58.fa_assembly.RAST.CDS.1820_mRNA) or bin58.fa_assembly.RAST.CDS.1018

18. Hexanoyl-CoA:acetyl-CoA C-acyltransferase (rxn03248_c0), EC 2.3.1.16
   CoA + 3-Oxooctanoyl-CoA -> Acetyl-CoA + Hexanoyl-CoA  (cytosol)
   Genes: (bin58.fa_assembly.RAST.CDS.221 and bin58.fa_assembly.RAST.CDS.2292 and bin58.fa_assembly.RAST.CDS.1013 and bin58.fa_assembly.RAST.CDS.535 and bin58.fa_assembly.RAST.CDS.1007 and bin58.fa_assembly.RAST.CDS.1682) or (bin58.fa_assembly.RAST.CDS.1017 and bin58.fa_assembly.RAST.CDS.1017_mRNA)

Genes: bin58.fa_assembly.RAST.CDS.1002, bin58.fa_assembly.RAST.CDS.1250, bin58.fa_assembly.RAST.CDS.1684, bin58.fa_assembly.RAST.CDS.1820, bin58.fa_assembly.RAST.CDS.1820_mRNA, bin58.fa_assembly.RAST.CDS.1018, bin58.fa_assembly.RAST.CDS.221, bin58.fa_assembly.RAST.CDS.2292, bin58.fa_assembly.RAST.CDS.1013, bin58.fa_assembly.RAST.CDS.535, bin58.fa_assembly.RAST.CDS.1007, bin58.fa_assembly.RAST.CDS.1682, bin58.fa_assembly.RAST.CDS.1017, bin58.fa_assembly.RAST.CDS.1017_mRNA, bin58.fa_assembly.RAST.CDS.1238, bin58.fa_assembly.RAST.CDS.1893, bin58.fa_assembly.RAST.CDS.669_mRNA, bin58.fa_assembly.RAST.CDS.1040_mRNA, bin58.fa_assembly.RAST.CDS.1683, bin58.fa_assembly.RAST.CDS.764_mRNA, bin58.fa_assembly.RAST.CDS.1893_mRNA, bin58.fa_assembly.RAST.CDS.1040, bin58.fa_assembly.RAST.CDS.2059_mRNA, bin58.fa_assembly.RAST.CDS.1445, bin58.fa_assembly.RAST.CDS.764, bin58.fa_assembly.RAST.CDS.1288, bin58.fa_assembly.RAST.CDS.669, bin58.fa_assembly.RAST.CDS.2291_mRNA, bin58.fa_assembly.RAST.CDS.1238_mRNA, bin58.fa_assembly.RAST.CDS.2059, bin58.fa_assembly.RAST.CDS.2291, bin58.fa_assembly.RAST.CDS.1680, bin58.fa_assembly.RAST.CDS.1683_mRNA, bin58.fa_assembly.RAST.CDS.1445_mRNA, bin58.fa_assembly.RAST.CDS.1680_mRNA, bin58.fa_assembly.RAST.CDS.1288_mRNA